De Novo Triacylglycerol Biosynthesis TG(18:2(9Z,12Z)/20:2(11Z,14Z)/20:5(5Z,8Z,11Z,14Z,17Z)) (SMP0075496, PW076512)

Organism: Bos taurus
Category: Metabolic

Reactions:
1. NADH + Dihydroxyacetone phosphate + Hydrogen Ion => NAD + Glycerol 3-phosphate; enzyme: Glycerol-3-phosphate dehydrogenase [NAD(+)], cytoplasmic (GPD1)
2. Linoleoyl-CoA + Glycerol 3-phosphate => Coenzyme A + LPA(18:2(9Z,12Z)/0:0); enzyme: Dihydroxyacetone phosphate acyltransferase (GNPAT)
3. Transport: LPA(18:2(9Z,12Z)/0:0) [Mitochondrial Outer Membrane] => LPA(18:2(9Z,12Z)/0:0) [Endoplasmic Reticulum Membrane]
4. LPA(18:2(9Z,12Z)/0:0) + Eicosadienoyl-CoA => Coenzyme A + PA(18:2(9Z,12Z)/20:2(11Z,14Z)); enzyme: 1-acyl-sn-glycerol-3-phosphate acyltransferase alpha (AGPAT1)
5. Water + PA(18:2(9Z,12Z)/20:2(11Z,14Z)) => Phosphate + DG(18:2(9Z,12Z)/20:2(11Z,14Z)/0:0); enzyme: Lipin 1 (LPIN1)
6. Eicosapentaenoyl-CoA + DG(18:2(9Z,12Z)/20:2(11Z,14Z)/0:0) => Coenzyme A + TG(18:2(9Z,12Z)/20:2(11Z,14Z)/20:5(5Z,8Z,11Z,14Z,17Z)); enzyme: Diacylglycerol O-acyltransferase 1 (DGAT1)

Linked pathways:
Glycolysis via Dihydroxyacetone phosphate

Proteins:
Glycerol-3-phosphate dehydrogenase [NAD(+)], cytoplasmic (GPD1, Q5EA88); Dihydroxyacetone phosphate acyltransferase (GNPAT, A4IF87); Lipin 1 (LPIN1, E1BPE8); Diacylglycerol O-acyltransferase 1 (DGAT1, Q8MK44); 1-acyl-sn-glycerol-3-phosphate acyltransferase alpha (AGPAT1, Q95JH2)

Metabolites:
Coenzyme A; DG(18:2(9Z,12Z)/20:2(11Z,14Z)/0:0); Dihydroxyacetone phosphate; Eicosadienoyl-CoA; Eicosapentaenoyl-CoA; Glycerol 3-phosphate; Hydrogen Ion; LPA(18:2(9Z,12Z)/0:0); Linoleoyl-CoA; NAD; NADH; PA(18:2(9Z,12Z)/20:2(11Z,14Z)); Phosphate; TG(18:2(9Z,12Z)/20:2(11Z,14Z)/20:5(5Z,8Z,11Z,14Z,17Z)); Water

Description:
A triglyceride (TG, triacylglycerol, TAG, or triacylglyceride) is an ester derived from glycerol and three fatty acids. Triglycerides are the main constituents of body fat in humans and other animals, as well as vegetable fat. They are also present in the blood to enable the bidirectional transference of adipose fat and blood glucose from the liver, and are a major component of human skin oils (Wikipedia). De novo biosynthesis of triglycerides is also known as the phosphatidic acid pathway, and it is mainly associated with the liver and adipose tissue. All membrane-localized enzymes are coloured dark green in the image. First, dihydroxyacetone phosphate (or glycerone phosphate) from glycolysis is used by the cytosolic enzyme glycerol-3-phosphate dehydrogenase [NAD(+)] to synthesize sn-glycerol 3-phosphate. Second, the mitochondrial outer membrane enzyme glycerol-3-phosphate acyltransferase esterifies an acyl-group to the sn-1 position of sn-glycerol 3-phosphate to form 1-acyl-sn-glycerol 3-phosphate (lysophosphatidic acid or LPA). The next three steps are localized to the endoplasmic reticulum membrane. The enzyme 1-acyl-sn-glycerol-3-phosphate acyltransferase converts LPA into phosphatidic acid (1,2-diacyl-sn-glycerol 3-phosphate) by esterifying an acyl-group to the sn-2 position of the glycerol backbone. Next, magnesium-dependent phosphatidate phosphatase catalyzes the conversion of phosphatidic acid into diacylglycerol. Last, the enzyme diacylglycerol O-acyltransferase synthesizes triacylglycerol from diacylglycerol and a fatty acyl-CoA.